AGORA2 Campylobacter coli 37 05: Pyrimidine synthesis
Organism: Campylobacter coli 37 05
9 reactions and 13 genes.

1. Carbamoyl-Phosphate Synthase (Glutamine-Hydrolysing) (CBPS), EC 6.3.5.5
   2 ATP + L-glutamine + H2O + Bicarbonate → 2 ADP + Carbamoyl phosphate + L-glutamate + 2 H+ + phosphate  (cytosol)
   Genes: 887301.3.598_4.peg or 887301.3.924_1.peg

2. aspartate carbamoyltransferase (ASPCT), EC 2.1.3.2
   L-aspartate + Carbamoyl phosphate → N-Carbamoyl-L-aspartate + H+ + phosphate  (cytosol)
   Genes: 887301.3.155_5.peg

3. Dihydroorotase (DHORTS), EC 3.5.2.3
   (S)-dihydroorotate + H2O ⇌ N-Carbamoyl-L-aspartate + H+  (cytosol)
   Genes: 887301.3.1685_6.peg or 887301.3.721_6.peg

4. CTP Synthase (Glutamine) (CTPS2), EC 6.3.4.2
   ATP + L-glutamine + H2O + UTP → ADP + CTP + L-glutamate + 2 H+ + phosphate  (cytosol)
   Genes: 887301.3.1094_19.peg

5. dihydoorotic acid dehydrogenase (quinone8) (DHORD2), EC 1.3.5.2
   (S)-dihydroorotate + Ubiquinone-8 → Orotate + Ubiquinol-8  (cytosol)
   Genes: 887301.3.1567_7.peg

6. Orotidine-5-phosphate pyrophosphate phosphoribosyltransferase (OROTPT), EC 2.4.2.10
   Orotate + 5-Phospho-alpha-D-ribose 1-diphosphate → Orotidine 5-phosphate + Diphosphate  (cytosol)
   Genes: 887301.3.621_13.peg

7. Orotidine-5-Phosphate Decarboxylase (OMPDC), EC 4.1.1.23
   H+ + Orotidine 5-phosphate → CO2 + UMP  (cytosol)
   Genes: 887301.3.337_14.peg

8. dihydroorotic acid (menaquinone-8) (DHORD5), EC 1.3.5.2
   (S)-dihydroorotate + Menaquinone 8 → Menaquinol 8 + Orotate  (cytosol)
   Genes: 887301.3.1567_7.peg

9. yUMP synthetase (YUMPS), EC 4.2.1.70
   alpha-D-Ribose 5-phosphate + uracil ⇌ H2O + Pseudouridine 5-phosphate  (cytosol)
   Genes: (CCO74_RS02540 and CCO74_RS08245) or unknown genes and CCO74_RS06650 and WP_002826938.1)

Genes: 887301.3.155_5.peg, 887301.3.598_4.peg, 887301.3.924_1.peg, 887301.3.1094_19.peg, 887301.3.1567_7.peg, 887301.3.1685_6.peg, 887301.3.721_6.peg, 887301.3.337_14.peg, 887301.3.621_13.peg, CCO74_RS02540, CCO74_RS08245, CCO74_RS06650, WP_002826938.1